One subsystem of blankName (saracardoso/Metabolic_Models), a genome-scale metabolic model of Homo sapiens: 122 reactions and 98 genes.

reaction | equation | compartment | EC | gene rule | PMID
MAR06992 | benzo[a]pyrene + H+ + NADPH + O2 -> benzo[a]pyrene-9,10-oxide + H2O + NADP+ | cytosol | 1.14.14.1 | CYP3A43 or CYP3A5 or CYP2C18 or CYP1B1 or CYP2C9 or CYP2C8 or CYP1A1 or CYP3A4 or CYP3A7 or CYP2C19 or CYP3A7-CYP3A51P | - Closed in the default model.
MAR06997 | benzo[a]pyrene-9,10-oxide -> 9-hydroxybenzo[a]pyrene | cytosol | - | - | - Closed in the default model.
MAR07000 | 9-hydroxybenzo[a]pyrene + H+ + NADPH + O2 -> 9-hydroxybenzo[a]pyrene-4,5-oxide + H2O + NADP+ | cytosol | 1.14.14.1 | CYP3A43 or CYP3A5 or CYP2C18 or CYP1B1 or CYP2C9 or CYP2C8 or CYP1A1 or CYP3A4 or CYP3A7 or CYP2C19 or CYP3A7-CYP3A51P | - Closed in the default model.
MAR06993 | benzo[a]pyrene + H+ + NADPH + O2 -> benzo[a]pyrene-7,8-oxide + H2O + NADP+ | cytosol | 1.14.14.1 | CYP3A43 or CYP3A5 or CYP2C18 or CYP1B1 or CYP2C9 or CYP2C8 or CYP1A1 or CYP3A4 or CYP3A7 or CYP2C19 or CYP3A7-CYP3A51P | - Closed in the default model.
MAR06996 | benzo[a]pyrene-7,8-oxide + H2O -> benzo[a]pyrene-7,8-diol | cytosol | 3.3.2.9 | EPHX1 | - Closed in the default model.
MAR06998 | benzo[a]pyrene-7,8-diol + GSH + H+ -> 7,8-dihydro-7-hydroxy-8-S-glutathionyl-benzo[a]pyrene + H2O | cytosol | 2.5.1.18 | MGST1 or GSTO2 or GSTP1 or MGST2 or GSTT2 or GSTM1 or GSTM5 or GSTM3 or MGST3 or GSTO1 or GSTM4 or GSTA4 or GSTA3 or GSTA5 or GSTK1 or GSTM2 or GSTA1 or GSTA2 | - Closed in the default model.
MAR06999 | benzo[a]pyrene-7,8-diol + H+ + NADPH + O2 -> benzo[a]pyrene-7,8-dihydrodiol-9,10-oxide + H2O + NADP+ | cytosol | 1.14.14.1 | CYP3A43 or CYP3A5 or CYP2C18 or CYP1B1 or CYP2C9 or CYP2C8 or CYP1A1 or CYP3A4 or CYP3A7 or CYP2C19 or CYP3A7-CYP3A51P | - Closed in the default model.
MAR06994 | benzo[a]pyrene + H+ + NADPH + O2 -> benzo[a]pyrene-4,5-oxide + H2O + NADP+ | cytosol | 1.14.14.1 | CYP3A43 or CYP3A5 or CYP2C18 or CYP1B1 or CYP2C9 or CYP2C8 or CYP1A1 or CYP3A4 or CYP3A7 or CYP2C19 or CYP3A7-CYP3A51P | - Closed in the default model.
MAR06995 | 4,5-dihydro-4-hydroxy-5-S-glutathionyl-benzo[a]pyrene -> benzo[a]pyrene-4,5-oxide + GSH + H+ | cytosol | 2.5.1.18 | MGST1 or GSTO2 or GSTP1 or MGST2 or GSTT2 or GSTM1 or GSTM5 or GSTM3 or MGST3 or GSTO1 or GSTM4 or GSTA4 or GSTA3 or GSTA5 or GSTK1 or GSTM2 or GSTA1 or GSTA2 | - Closed in the default model.
MAR07003 | (1R,2S)-naphthalene 1,2-oxide + GSH -> (1R)-hydroxy-(2R)-glutathionyl-1,2-dihydronaphthalene + H+ | cytosol | 2.5.1.18 | MGST1 or GSTO2 or GSTP1 or MGST2 or GSTT2 or GSTM1 or GSTM5 or GSTM3 or MGST3 or GSTO1 or GSTM4 or GSTA4 or GSTA3 or GSTA5 or GSTK1 or GSTM2 or GSTA1 or GSTA2 | - Closed in the default model.
MAR07013 | (1S,2R)-naphthalene 1,2-oxide + GSH -> (1S)-hydroxy-(2S)-glutathionyl-1,2-dihydronaphthalene + H+ | cytosol | 2.5.1.18 | MGST1 or GSTO2 or GSTP1 or MGST2 or GSTT2 or GSTM1 or GSTM5 or GSTM3 or MGST3 or GSTO1 or GSTM4 or GSTA4 or GSTA3 or GSTA5 or GSTK1 or GSTM2 or GSTA1 or GSTA2 | - Closed in the default model.
MAR07022 | aflatoxin B1-exo-8,9-epoxide + GSH + H+ -> aflatoxin B1-exo-8,9-epoxide-GSH | cytosol | 2.5.1.18 | MGST1 or GSTO2 or GSTP1 or MGST2 or GSTT2 or GSTM1 or GSTM5 or GSTM3 or MGST3 or GSTO1 or GSTM4 or GSTA4 or GSTA3 or GSTA5 or GSTK1 or GSTM2 or GSTA1 or GSTA2 | - Closed in the default model.
MAR07029 | GSH + trichloroethene -> hydrochloride + S-(1,2-dichlorovinyl)glutathione | cytosol | 2.5.1.18 | MGST1 or GSTO2 or GSTP1 or MGST2 or GSTT2 or GSTM1 or GSTM5 or GSTM3 or MGST3 or GSTO1 or GSTM4 or GSTA4 or GSTA3 or GSTA5 or GSTK1 or GSTM2 or GSTA1 or GSTA2 | - Closed in the default model.
MAR07041 | bromobenzene-3,4-oxide + GSH + H+ -> 3,4-dihydro-3-hydroxy-4-S-glutathionyl bromobenzene | cytosol | 2.5.1.18 | MGST1 or GSTO2 or GSTP1 or MGST2 or GSTT2 or GSTM1 or GSTM5 or GSTM3 or MGST3 or GSTO1 or GSTM4 or GSTA4 or GSTA3 or GSTA5 or GSTK1 or GSTM2 or GSTA1 or GSTA2 | - Closed in the default model.
MAR07050 | bromobenzene-2,3-oxide + GSH + H+ -> 2,3-dihydro-2-S-glutathionyl-3-hydroxy bromobenzene | cytosol | 2.5.1.18 | MGST1 or GSTO2 or GSTP1 or MGST2 or GSTT2 or GSTM1 or GSTM5 or GSTM3 or MGST3 or GSTO1 or GSTM4 or GSTA4 or GSTA3 or GSTA5 or GSTK1 or GSTM2 or GSTA1 or GSTA2 | - Closed in the default model.
MAR07079 | 1-nitronaphthalene-5,6-oxide + GSH + H+ -> 1-nitro-5-hydroxy-6-glutathionyl-5,6-dihydronaphthalene | cytosol | 2.5.1.18 | MGST1 or GSTO2 or GSTP1 or MGST2 or GSTT2 or GSTM1 or GSTM5 or GSTM3 or MGST3 or GSTO1 or GSTM4 or GSTA4 or GSTA3 or GSTA5 or GSTK1 or GSTM2 or GSTA1 or GSTA2 | - Closed in the default model.
MAR07080 | 1-nitronaphthalene-5,6-oxide + GSH + H+ -> 1-nitro-5-glutathionyl-6-hydroxy-5,6-dihydronaphthalene | cytosol | 2.5.1.18 | MGST1 or GSTO2 or GSTP1 or MGST2 or GSTT2 or GSTM1 or GSTM5 or GSTM3 or MGST3 or GSTO1 or GSTM4 or GSTA4 or GSTA3 or GSTA5 or GSTK1 or GSTM2 or GSTA1 or GSTA2 | - Closed in the default model.
MAR07083 | 1-nitronaphthalene-7,8-oxide + GSH + H+ -> 1-nitro-7-hydroxy-8-glutathionyl-7,8-dihydronaphthalene | cytosol | 2.5.1.18 | MGST1 or GSTO2 or GSTP1 or MGST2 or GSTT2 or GSTM1 or GSTM5 or GSTM3 or MGST3 or GSTO1 or GSTM4 or GSTA4 or GSTA3 or GSTA5 or GSTK1 or GSTM2 or GSTA1 or GSTA2 | - Closed in the default model.
MAR07084 | 1-nitronaphthalene-7,8-oxide + GSH + H+ -> 1-nitro-7-glutathionyl-8-hydroxy-7,8-dihydronaphthalene | cytosol | 2.5.1.18 | MGST1 or GSTO2 or GSTP1 or MGST2 or GSTT2 or GSTM1 or GSTM5 or GSTM3 or MGST3 or GSTO1 or GSTM4 or GSTA4 or GSTA3 or GSTA5 or GSTK1 or GSTM2 or GSTA1 or GSTA2 | - Closed in the default model.
MAR07089 | 2,2-dichloroacetaldehyde + GSH + H+ -> S-(2,2-dichloro-1-hydroxy)ethyl glutathione | cytosol | 2.5.1.18 | MGST1 or GSTO2 or GSTP1 or MGST2 or GSTT2 or GSTM1 or GSTM5 or GSTM3 or MGST3 or GSTO1 or GSTM4 or GSTA4 or GSTA3 or GSTA5 or GSTK1 or GSTM2 or GSTA1 or GSTA2 | - Closed in the default model.
MAR07100 | 2-bromoacetaldehyde + GSH -> 2 H+ + hydrobromic acid + S-(formylmethyl)glutathione | cytosol | 2.5.1.18 | MGST1 or GSTO2 or GSTP1 or MGST2 or GSTT2 or GSTM1 or GSTM5 or GSTM3 or MGST3 or GSTO1 or GSTM4 or GSTA4 or GSTA3 or GSTA5 or GSTK1 or GSTM2 or GSTA1 or GSTA2 | - Closed in the default model.
MAR07106 | 3 H+ + S-(formylmethyl)glutathione -> S-(2-hydroxyethyl)glutathione | cytosol | - | - | - Closed in the default model.
MAR07103 | 1,2-dibromoethane + GSH -> glutathione episulfonium ion + 2 H+ + 2 hydrobromic acid | cytosol | - | MGST1 or GSTO2 or GSTP1 or MGST2 or GSTT2 or GSTT2B or GSTM1 or GSTM5 or GSTM3 or MGST3 or GSTO1 or GSTM4 or GSTA4 or GSTA3 or GSTA5 or GSTK1 or GSTM2 or GSTA1 or GSTA2 | - Closed in the default model.
MAR07104 | glutathione episulfonium ion + H2O -> S-(2-hydroxyethyl)glutathione | cytosol | - | - | - Closed in the default model.
MAR07001 | H+ + NADPH + naphthalene + O2 -> (1R,2S)-naphthalene 1,2-oxide + H2O + NADP+ | cytosol | 1.14.14.1 | CYP3A43 or CYP3A5 or CYP2C18 or CYP1B1 or CYP2C9 or CYP2C8 or CYP1A1 or CYP3A4 or CYP3A7 or CYP2C19 or CYP3A7-CYP3A51P | - Closed in the default model.
MAR07004 | (1R,2S)-naphthalene 1,2-oxide + H2O -> 1,2-dihydronaphthalene-1,2-diol | cytosol | 3.3.2.9 | EPHX1 | - Closed in the default model.
MAR07005 | 1,2-dihydronaphthalene-1,2-diol + NADP+ -> H+ + NADPH + naphthalene-1,2-diol | cytosol | 1.3.1.20 | DHDH or AKR1C2 or AKR1C1 or AKR1C3 or AKR1C4 | - Closed in the default model.
MAR07006 | naphthalene-1,2-diol -> 1,2-naphthoquinone + 2 H+ | cytosol | - | - | - Closed in the default model.
MAR07007 | 1,2-dihydronaphthalene-1,2-diol + H+ + NADPH + O2 -> 1,2-dihydroxy-3,4-epoxy-1,2,3,4-tetrahydronaphthalene + H2O + NADP+ | cytosol | - | - | - Closed in the default model.
MAR07008 | (1R,2S)-naphthalene 1,2-oxide -> 1-naphthol | cytosol | - | - | - Closed in the default model.
MAR07009 | 1-naphthol + H+ + NADPH + O2 -> 1,4-dihydroxynaphthalene + H2O + NADP+ | cytosol | - | - | - Closed in the default model.
MAR07010 | 1,4-dihydroxynaphthalene -> 1,4-naphthoquinone + 2 H+ | cytosol | - | - | - Closed in the default model.
MAR07011 | (1R,2S)-naphthalene 1,2-oxide -> 2-naphthol | cytosol | - | - | - Closed in the default model.
MAR07012 | 2-naphthol + H+ + NADPH + O2 -> H2O + NADP+ + naphthalene-1,2-diol | cytosol | - | - | - Closed in the default model.
MAR07002 | H+ + NADPH + naphthalene + O2 -> (1S,2R)-naphthalene 1,2-oxide + H2O + NADP+ | cytosol | 1.14.14.1 | CYP3A43 or CYP3A5 or CYP2C18 or CYP1B1 or CYP2C9 or CYP2C8 or CYP1A1 or CYP3A4 or CYP3A7 or CYP2C19 or CYP3A7-CYP3A51P | - Closed in the default model.
MAR07014 | (1S,2R)-naphthalene 1,2-oxide + H2O -> 1,2-dihydronaphthalene-1,2-diol | cytosol | 3.3.2.9 | EPHX1 | - Closed in the default model.
MAR07015 | (1S,2R)-naphthalene 1,2-oxide -> 1-naphthol | cytosol | - | - | - Closed in the default model.
MAR07016 | (1S,2R)-naphthalene 1,2-oxide -> 2-naphthol | cytosol | - | - | - Closed in the default model.
MAR07017 | aflatoxin B1 + H+ + NADPH + O2 -> aflatoxin Q1 + H2O + NADP+ | cytosol | 1.14.14.1 | CYP3A43 or CYP3A5 or CYP2C18 or CYP1B1 or CYP2C9 or CYP2C8 or CYP1A1 or CYP3A4 or CYP3A7 or CYP2C19 | - Closed in the default model.
MAR07018 | aflatoxin B1 + H+ + NADPH + O2 -> aflatoxin M1 + H2O + NADP+ | cytosol | 1.14.14.1 | CYP1A2 | - Closed in the default model.
MAR07019 | aflatoxin M1 + H+ + NADPH + O2 -> aflatoxin M1-8,9-epoxide + H2O + NADP+ | cytosol | 1.14.14.1 | CYP3A43 or CYP3A5 or CYP2C18 or CYP1B1 or CYP2C9 or CYP2C8 or CYP1A1 or CYP3A4 or CYP3A7 or CYP2C19 | - Closed in the default model.
MAR07020 | aflatoxin B1 + H+ + NADPH + O2 -> aflatoxin B1-endo-8,9-epoxide + H2O + NADP+ | cytosol | 1.14.14.1 | CYP1A2 | - Closed in the default model.
MAR07021 | aflatoxin B1 + H+ + NADPH + O2 -> aflatoxin B1-exo-8,9-epoxide + H2O + NADP+ | cytosol | 1.14.14.1 | CYP3A43 or CYP3A5 or CYP2C18 or CYP1B1 or CYP2C9 or CYP2C8 or CYP1A1 or CYP3A4 or CYP3A7 or CYP2C19 or CYP3A7-CYP3A51P | - Closed in the default model.
MAR07023 | aflatoxin B1-exo-8,9-epoxide + H2O -> aflatoxin B1 diol | cytosol | 3.3.2.9 | EPHX1 | - Closed in the default model.
MAR07024 | aflatoxin B1 diol -> aflatoxin B1 dialdehyde + H+ | cytosol | - | - | - Closed in the default model.
MAR07025 | aflatoxin B1 dialdehyde + 2 H+ -> 1,2,3,4-tetrahydro-alpha,7-dihydroxy-beta-(hydroxymethyl)-9-methoxy-3,4-dioxocyclopenta[c][1]benzopyran-6-propanal | cytosol | 1.1.1.11 | AKR7A2 or AKR7A3 | - Closed in the default model.
MAR07026 | 1,2,3,4-tetrahydro-alpha,7-dihydroxy-beta-(hydroxymethyl)-9-methoxy-3,4-dioxocyclopenta[c][1]benzopyran-6-propanal + 3 H+ -> 6-[2,3-dihydroxy-1-(hydroxymethyl)propyl]-1,2-dihydro-7-hydroxy-9-methoxy-cyclopenta[c][1]benzopyran-3,4-dione | cytosol | 1.1.1.11 | AKR7A2 or AKR7A3 | - Closed in the default model.
MAR07027 | aflatoxin B1 dialdehyde + 2 H+ -> alpha-(1,2-dihydroxyethyl)-1,2,3,4-tetrahydro-7-hydroxy-9-methoxy-3,4-dioxocyclopenta[c][1]benzopyran-6-acetaldehyde | cytosol | 1.1.1.11 | AKR7A2 or AKR7A3 | - Closed in the default model.
MAR07028 | alpha-(1,2-dihydroxyethyl)-1,2,3,4-tetrahydro-7-hydroxy-9-methoxy-3,4-dioxocyclopenta[c][1]benzopyran-6-acetaldehyde + 3 H+ -> 6-[2,3-dihydroxy-1-(hydroxymethyl)propyl]-1,2-dihydro-7-hydroxy-9-methoxy-cyclopenta[c][1]benzopyran-3,4-dione | cytosol | 1.1.1.11 | AKR7A2 or AKR7A3 | - Closed in the default model.
MAR07030 | H+ + NADPH + O2 + trichloroethene -> H2O + NADP+ + TAG epoxide | cytosol | 1.14.14.1 | CYP3A43 or CYP3A5 or CYP2C18 or CYP1B1 or CYP2C9 or CYP2C8 or CYP1A1 or CYP3A4 or CYP3A7 or CYP2C19 or CYP3A7-CYP3A51P | - Closed in the default model.
MAR07031 | TAG epoxide -> dichloroacetyl chloride | cytosol | - | - | - Closed in the default model.
MAR07032 | dichloroacetyl chloride + 2 NADPH + O2 -> chloride + dichloroacetate + H2O + 2 NADP+ | cytosol | - | - | - Closed in the default model.
MAR07033 | H+ + NADPH + O2 + trichloroethene -> chloral + H2O + NADP+ | cytosol | 1.14.14.1 | CYP3A43 or CYP3A5 or CYP2C18 or CYP1B1 or CYP2C9 or CYP2C8 or CYP1A1 or CYP3A4 or CYP3A7 or CYP2C19 or CYP3A7-CYP3A51P | - Closed in the default model.
MAR07034 | chloral + H2O -> chloral hydrate | cytosol | - | - | - Closed in the default model.
MAR07035 | chloral hydrate + NAD+ -> 2 H+ + NADH + trichloroacetate | cytosol | 1.2.1.5 | ALDH3B1 or ALDH3A1 or ALDH3B2 or ALDH1A3 | - Closed in the default model.
MAR07037 | NADPH + trichloroacetate -> chloride + dichloroacetate + NADP+ | cytosol | - | - | - Closed in the default model.
MAR07038 | chloral hydrate + H+ + NADH -> H2O + NAD+ + trichloroethanol | cytosol | 1.1.1.1 | ADHFE1 or ADH6 or ADH1A or ADH7 or ADH1B or ADH5 or ADH4 or ADH1C | - Closed in the default model.
MAR07036 | H+ + 2 NADPH + 2 O2 + trichloroethanol -> 3 H2O + 2 NADP+ + trichloroacetate | cytosol | 1.14.14.1 | CYP3A43 or CYP3A5 or CYP2C18 or CYP1B1 or CYP2C9 or CYP2C8 or CYP1A1 or CYP3A4 or CYP3A7 or CYP2C19 or CYP3A7-CYP3A51P | - Closed in the default model.
MAR07039 | trichloroethanol + UDP-glucuronate -> H+ + trichloroethanol glucuronide + UDP | cytosol | 2.4.1.17 | UGT2B10 or UGT2A3 or UGT2B28 or UGT3A1 or UGT2B4 or UGT1A6 or UGT3A2 or UGT2B7 or UGT2A1 or UGT2B15 or UGT2B17 or UGT2B11 or UGT1A5 or UGT1A9 or UGT1A1 or UGT1A8 or UGT1A10 or UGT1A3 or UGT1A7 or UGT1A4 | - Closed in the default model.
MAR07040 | bromobenzene + H+ + NADPH + O2 -> bromobenzene-3,4-oxide + H2O + NADP+ | cytosol | 1.14.14.1 | CYP3A43 or CYP3A5 or CYP2C18 or CYP1B1 or CYP2C9 or CYP2C8 or CYP1A1 or CYP3A4 or CYP3A7 or CYP2C19 or CYP3A7-CYP3A51P | - Closed in the default model.
MAR07042 | bromobenzene-3,4-oxide + H2O -> bromobenzene-3,4-dihydrodiol | cytosol | 3.3.2.9 | EPHX1 | - Closed in the default model.
MAR07047 | bromobenzene-3,4-dihydrodiol -> 4-bromocatechol + 2 H+ | cytosol | - | - | - Closed in the default model.
MAR07046 | 4-bromocatechol -> 4-bromo-3,5-cyclohexadiene-1,2-dione + 2 H+ | cytosol | - | - | - Closed in the default model.
MAR07043 | bromobenzene-3,4-oxide -> 4-bromophenol | cytosol | - | - | - Closed in the default model.
MAR07044 | 4-bromophenol + H+ + NADPH + O2 -> 4-bromophenol-2,3-epoxide + H2O + NADP+ | cytosol | 1.14.14.1 | CYP2E1 | - Closed in the default model.
MAR07045 | 4-bromophenol-2,3-epoxide -> 4-bromocatechol | cytosol | - | - | - Closed in the default model.
MAR07048 | bromobenzene + H+ + NADPH + O2 -> bromobenzene-2,3-oxide + H2O + NADP+ | cytosol | 1.14.14.1 | CYP3A43 or CYP3A5 or CYP2C18 or CYP1B1 or CYP2C9 or CYP2C8 or CYP1A1 or CYP3A4 or CYP3A7 or CYP2C19 or CYP3A7-CYP3A51P | - Closed in the default model.
MAR07049 | 2-bromophenol -> bromobenzene-2,3-oxide | cytosol | - | - | - Closed in the default model.
MAR07052 | 7,12-dimethylbenz[a]anthracene + H+ + NADPH + O2 -> 1a,11b-dihydro-4,9-dimethylbenz[a]anthra[3,4-b]oxirene + H2O + NADP+ | cytosol | 1.14.14.1 | CYP1B1 | - Closed in the default model.
MAR07055 | 1a,11b-dihydro-4,9-dimethylbenz[a]anthra[3,4-b]oxirene + H2O -> trans-3,4-dihydro-3,4-dihydroxy-7,12-dimethylbenz[a]anthracene | cytosol | 3.3.2.9 | EPHX1 | - Closed in the default model.
MAR07056 | H+ + NADPH + O2 + trans-3,4-dihydro-3,4-dihydroxy-7,12-dimethylbenz[a]anthracene -> (1aalpha,2beta,3alpha,11calpha)-1a,2,3,11c-tetrahydro-6,11-dimethylbenzo[6,7]phenanthro[3,4-b]oxirene-2,3-diol + H2O + NADP+ | cytosol | 1.14.14.1 | CYP3A43 or CYP3A5 or CYP2C18 or CYP1B1 or CYP2C9 or CYP2C8 or CYP1A1 or CYP3A4 or CYP3A7 or CYP2C19 or CYP3A7-CYP3A51P | - Closed in the default model.
MAR07053 | 7,12-dimethylbenz[a]anthracene + H+ + NADPH + O2 -> 7-hydroxymethyl-12-methylbenz[a]anthracene + H2O + NADP+ | cytosol | 1.14.14.1 | CYP3A43 or CYP3A5 or CYP2C18 or CYP1B1 or CYP2C9 or CYP2C8 or CYP1A1 or CYP3A4 or CYP3A7 or CYP2C19 | - Closed in the default model.
MAR07057 | 7-hydroxymethyl-12-methylbenz[a]anthracene + PAPS -> 7-hydroxymethyl-12-methylbenz[a]anthracene sulfate + PAP | cytosol | 2.8.2.14 | SULT2A1 | - Closed in the default model.
MAR07054 | 7,12-dimethylbenz[a]anthracene + H+ + NADPH + O2 -> 7,12-dimethylbenz[a]anthracene 5,6-oxide + H2O + NADP+ | cytosol | 1.14.14.1 | CYP3A43 or CYP3A5 or CYP2C18 or CYP1B1 or CYP2C9 or CYP2C8 or CYP1A1 or CYP3A4 or CYP3A7 or CYP2C19 or CYP3A7-CYP3A51P | - Closed in the default model.
MAR07058 | 7,12-dimethylbenz[a]anthracene 5,6-oxide + H2O -> trans-5,6-dihydro-5,6-dihydroxy-7,12-dimethylbenz[a]anthracene | cytosol | 3.3.2.9 | EPHX1 | - Closed in the default model.
MAR07059 | 4-(n-nitrosomethylamino)-1-(3-pyridyl)-1-butanone + H+ + NADPH -> 4-(methylnitrosamino)-1-(3-pyridyl)-1-butanol + NADP+ | cytosol | 1.1.1.146, 1.1.1.184, 1.3.1.20 | DHDH or HSD11B1 or AKR1C2 or CBR1 or CBR3 or AKR1C1 or AKR1C3 or AKR1C4 | - Closed in the default model.
MAR07063 | 4-(methylnitrosamino)-1-(3-pyridyl)-1-butanol + H+ + NADPH + O2 -> 1-(methylnitrosoamino)-4-(3-pyridinyl)-1,4-butanediol + H2O + NADP+ | cytosol | - | CYP2A13 | - Closed in the default model.
MAR07073 | 1-(methylnitrosoamino)-4-(3-pyridinyl)-1,4-butanediol -> 5-(3-pyridyl)-2-hydroxytetrahydrofuran + N-nitrosomethanamine | cytosol | - | - | - Closed in the default model.
MAR07074 | 5-(3-pyridyl)-2-hydroxytetrahydrofuran + NADPH + O2 -> gamma-hydroxy-3-pyridinebutanoate + H2O + NADP+ | cytosol | - | - | - Closed in the default model.
MAR07064 | 4-(methylnitrosamino)-1-(3-pyridyl)-1-butanol + H+ + NADPH + O2 -> alpha-[3-[(hydroxymethyl)nitrosoamino]propyl]-3-pyridinemethanol + H2O + NADP+ | cytosol | - | CYP2A13 | - Closed in the default model.
MAR07077 | alpha-[3-[(hydroxymethyl)nitrosoamino]propyl]-3-pyridinemethanol -> alpha-[3-(nitrosoamino)propyl]-3-pyridinemethanol + formaldehyde | cytosol | - | - | - Closed in the default model.
MAR07075 | alpha-[3-(nitrosoamino)propyl]-3-pyridinemethanol -> 1-(3-pyridinyl)-1,4-butanediol + nitrogen | cytosol | - | - | - Closed in the default model.
MAR07076 | 1-(3-pyridinyl)-1,4-butanediol + NADPH + O2 -> gamma-hydroxy-3-pyridinebutanoate + 2 H+ + H2O + NADP+ | cytosol | - | - | - Closed in the default model.
MAR07065 | 4-(methylnitrosamino)-1-(3-pyridyl)-1-butanol + UDP-glucuronate -> 4-(methylnitrosamino)-1-(3-pyridyl)-1-butanol glucuronide + UDP | cytosol | 2.4.1.17 | UGT2B10 or UGT2A3 or UGT2B28 or UGT3A1 or UGT2B4 or UGT1A6 or UGT3A2 or UGT2B7 or UGT2A1 or UGT2B15 or UGT2B17 or UGT2B11 or UGT1A5 or UGT1A9 or UGT1A1 or UGT1A8 or UGT1A10 or UGT1A3 or UGT1A7 or UGT1A4 | - Closed in the default model.
MAR07066 | 4-(methylnitrosamino)-1-(3-pyridyl)-1-butanol + UDP-glucuronate -> NNAL-N-glucuronide + UDP | cytosol | 2.4.1.17 | UGT2B10 or UGT2A3 or UGT2B28 or UGT3A1 or UGT2B4 or UGT1A6 or UGT3A2 or UGT2B7 or UGT2A1 or UGT2B15 or UGT2B17 or UGT2B11 or UGT1A5 or UGT1A9 or UGT1A1 or UGT1A8 or UGT1A10 or UGT1A3 or UGT1A7 or UGT1A4 | - Closed in the default model.
MAR07067 | 4-(methylnitrosamino)-1-(3-pyridyl)-1-butanol + H+ + NADPH + O2 -> 4-(methylnitrosamino)-1-(3-pyridyl-N-oxide)-1-butanol + H2O + NADP+ | cytosol | - | - | - Closed in the default model.
MAR07060 | 4-(n-nitrosomethylamino)-1-(3-pyridyl)-1-butanone + H+ + NADPH + O2 -> 4-[(hydroxymethyl)nitrosoamino]-1-(3-pyridinyl)-1-butanone + H2O + NADP+ | cytosol | 1.14.14.1 | CYP3A43 or CYP3A5 or CYP2C18 or CYP1B1 or CYP2C9 or CYP2C8 or CYP1A1 or CYP3A4 or CYP3A7 or CYP2C19 or CYP3A7-CYP3A51P | - Closed in the default model.
MAR07068 | 4-[(hydroxymethyl)nitrosoamino]-1-(3-pyridinyl)-1-butanone -> 4-(nitrosoamino)-1-(3-pyridinyl)-1-butanone + formaldehyde | cytosol | - | - | - Closed in the default model.
MAR07069 | 4-(nitrosoamino)-1-(3-pyridinyl)-1-butanone -> 4-hydroxy-1-(3-pyridinyl)-1-butanone + nitrogen | cytosol | - | - | - Closed in the default model.
MAR07070 | 4-hydroxy-1-(3-pyridinyl)-1-butanone + NADPH + O2 -> 3-succinoylpyridine + H+ + H2O + NADP+ | cytosol | - | - | - Closed in the default model.
MAR07061 | 4-(n-nitrosomethylamino)-1-(3-pyridyl)-1-butanone + H+ + NADPH + O2 -> 4-hydroxy-4-(methylnitrosoamino)-1-(3-pyridinyl)-1-butanone + H2O + NADP+ | cytosol | 1.14.14.1 | CYP2D6 or CYP2E1 or CYP2A13 or CYP2A7 or CYP2A6 | - Closed in the default model.
MAR07071 | 4-hydroxy-4-(methylnitrosoamino)-1-(3-pyridinyl)-1-butanone -> 4-oxo-1-(3-pyridyl)-1-butanone + N-nitrosomethanamine | cytosol | - | - | - Closed in the default model.
MAR07072 | 4-oxo-1-(3-pyridyl)-1-butanone + H+ + NADPH + O2 -> 3-succinoylpyridine + H2O + NADP+ | cytosol | - | - | - Closed in the default model.
MAR07062 | 4-(n-nitrosomethylamino)-1-(3-pyridyl)-1-butanone + H+ + NADPH + O2 -> 4-(methylnitrosamino)-1-(1-oxido-3-pyridinyl)-1-butanone + H2O + NADP+ | cytosol | - | - | -
MAR07078 | 1-nitronaphthalene + 2 H+ + NADPH + O2 -> 1-nitronaphthalene-5,6-oxide + H2O + NADP+ | cytosol | 1.14.14.1 | CYP3A43 or CYP3A5 or CYP2C18 or CYP1B1 or CYP2C9 or CYP2C8 or CYP1A1 or CYP3A4 or CYP3A7 or CYP2C19 or CYP3A7-CYP3A51P | - Closed in the default model.
MAR07081 | 1-nitronaphthalene-5,6-oxide + H2O -> 1-nitro-5,6-dihydroxy-dihydronaphthalene | cytosol | 3.3.2.9 | EPHX1 | - Closed in the default model.
MAR07082 | 1-nitronaphthalene + 2 H+ + NADPH + O2 -> 1-nitronaphthalene-7,8-oxide + H2O + NADP+ | cytosol | 1.14.14.1 | CYP3A43 or CYP3A5 or CYP2C18 or CYP1B1 or CYP2C9 or CYP2C8 or CYP1A1 or CYP3A4 or CYP3A7 or CYP2C19 or CYP3A7-CYP3A51P | - Closed in the default model.
MAR07085 | 1-nitronaphthalene + 3 H+ -> 1-nitrosonaphthalene + H2O | cytosol | - | - | - Closed in the default model.
MAR07086 | 1-nitrosonaphthalene + 2 H+ -> N-hydroxy-1-aminonaphthalene | cytosol | - | - | - Closed in the default model.
MAR07087 | 2 H+ + N-hydroxy-1-aminonaphthalene -> 1-naphthylamine + H2O | cytosol | - | - | - Closed in the default model.
MAR07088 | 1,1-dichloroethylene + H+ + NADPH + O2 -> 2,2-dichloroacetaldehyde + H2O + NADP+ | cytosol | 1.14.14.1 | CYP3A43 or CYP3A5 or CYP2C18 or CYP1B1 or CYP2C9 or CYP2C8 or CYP1A1 or CYP3A4 or CYP3A7 or CYP2C19 or CYP3A7-CYP3A51P | - Closed in the default model.
MAR07090 | 2,2-dichloroacetaldehyde + H2O -> 2,2-dichloro-1,1-ethanediol | cytosol | - | - | - Closed in the default model.
MAR07099 | 1,2-dibromoethane + NADPH + O2 -> 2-bromoacetaldehyde + H2O + hydrobromic acid + NADP+ | cytosol | 1.14.14.1 | CYP2E1 | - Closed in the default model.
MAR07688 | PAPS + PNP -> 4-nitrophenyl-sulfate + H+ + PAP | cytosol | 2.8.2.1 | SULT1A1 or SULT1A2 or SULT1A4 or SULT1A3 | - Closed in the default model.
MAR08032 | debrisoquin + H+ + NADPH + O2 -> 4-hydroxy-debrisoquine + H2O + NADP+ | cytosol | 1.14.13.- | CYP2C9 or CYP2C19 | -
MAR08034 | H+ + NADPH + O2 + PNP -> 4-nitrocatechol + H2O + NADP+ | cytosol | 1.14.13.- | CYP2E1 | - Closed in the default model.
MAR08036 | H+ + lauric acid + NADPH + O2 -> 12-hydroxydodecanoic acid + H2O + NADP+ | cytosol | 1.14.15.3 | CYP4A22 or CYP4A11 | - Closed in the default model.
MAR08037 | H+ + myristic acid + NADPH + O2 -> 14-hydroxytetradecanoic acid + H2O + NADP+ | cytosol | 1.14.15.3 | CYP4A22 or CYP4A11 | - Closed in the default model.
MAR08038 | H+ + NADPH + O2 + palmitate -> 16-hydroxyhexadecanoic acid + H2O + NADP+ | cytosol | 1.14.15.3 | CYP4A22 or CYP4A11 | -
MAR08040 | coumarin + H+ + NADPH + O2 -> H2O + NADP+ + umbelliferone | cytosol | 1.14.14.1 | CYP2A13 or CYP2A7 or CYP2A6 | - Closed in the default model.
MAR08043 | antipyrine + H+ + NADPH + 0.5 O2 -> edaravone + methanol + NADP+ | cytosol | 1.14.14.1 | CYP2C18 | -
MAR08046 | H+ + NADPH + O2 + omeprazole -> 5-hydroxy-omeprazole + H2O + NADP+ | cytosol | 1.14.13.- | CYP2C19 | -
MAR08049 | H+ + NADPH + O2 + paclitaxel -> 6-hydroxypaclitaxel + H2O + NADP+ | cytosol | 1.14.14.1 | CYP2C8 | - Closed in the default model.
MAR08052 | H+ + NADPH + O2 + tolbutamide -> 4-hydroxy-tolbutamide + H2O + NADP+ | cytosol | 1.14.13.- | CYP2C9 | - Closed in the default model.
MAR08055 | H+ + NADPH + nifedipine + O2 -> H2O + hydroxy-nifedipine + NADP+ | cytosol | 1.14.13.32 | CYP3A4 | - Closed in the default model.
MAR08059 | ebastine + H+ + NADPH + O2 -> H2O + hydroxylated-ebastine + NADP+ | endoplasmic reticulum | 1.14.14.1 | CYP4F12 | - Closed in the default model.
MAR08596 | H+ + limonene + NADPH + O2 -> (-)-trans-carveol + H2O + NADP+ | cytosol | 1.14.13.80 | CYP2C9 or CYP2C19 | -
MAR08598 | H+ + limonene + NADPH + O2 -> H2O + NADP+ + perillyl alcohol | cytosol | - | CYP2C9 or CYP2C19 | - Closed in the default model.
MAR08601 | (+)-alpha-pinene + H+ + NADPH + O2 -> alpha-pinene-oxide + H2O + NADP+ | cytosol | - | CYP2C9 or CYP2C19 | - Closed in the default model.
MAR09569 | 4-nitrophenyl-phosphate + H2O -> Pi + PNP | extracellular | 3.1.3.1, 3.1.3.2, 3.1.3.41 | ALDH3B1 or ACP3 or ACP5 or ACP2 or ACP4 or ACP1 or PXYLP1 or ALPL or ACP6 or ALPP or ALPG or ALPI or ALDH1A3 | 11797369, 1730777, 388794 Closed in the default model.
Boundary reactions, extracellular, closed by default: lovastatin-hydroxyacid form; pitavastatin-M13.

Genes: CYP3A43, CYP3A5, CYP2C18, CYP1B1, CYP2C9, CYP2C8, CYP1A1, CYP3A4, CYP3A7, CYP2C19, CYP3A7-CYP3A51P, MGST1, GSTO2, GSTP1, MGST2, GSTT2, GSTM1, GSTM5, GSTM3, MGST3, GSTO1, GSTM4, GSTA4, GSTA3, GSTA5, GSTK1, GSTM2, GSTA1, GSTA2, EPHX1, DHDH, AKR1C2, AKR1C1, AKR1C3, AKR1C4, CYP1A2, AKR7A2, AKR7A3, ALDH3B1, ALDH3A1, ALDH3B2, ALDH1A3, ADHFE1, ADH6, ADH1A, ADH7, ADH1B, ADH5, ADH4, ADH1C, UGT2B10, UGT2A3, UGT2B28, UGT3A1, UGT2B4, UGT1A6, UGT3A2, UGT2B7, UGT2A1, UGT2B15, UGT2B17, UGT2B11, UGT1A5, UGT1A9, UGT1A1, UGT1A8, UGT1A10, UGT1A3, UGT1A7, UGT1A4, CYP2E1, SULT2A1, HSD11B1, CBR1, CBR3, CYP2D6, CYP2A13, CYP2A7, CYP2A6, GSTT2B, SULT1A1, SULT1A2, SULT1A4, SULT1A3, CYP4A22, CYP4A11, CYP4F12, ACP3, ACP5, ACP2, ACP4, ACP1, PXYLP1, ALPL, ACP6, ALPP, ALPG, ALPI

Subsystem: Xenobiotics metabolism